One subsystem of Lactobacillus paracasei subsp. paracasei Lpp43 (Tjmoutinho/Lactobacillus), a genome-scale metabolic model of Lacticaseibacillus paracasei subsp. paracasei Lpp43: 11 reactions and 7 genes.
The model file names no subsystems; reactions are grouped by the subsystem or pathway that their identifiers have in BiGG, VMH, KEGG or MetaCyc, so a group may be only a fragment of its pathway.

1. CoA:apo-[acyl-carrier-protein] pantetheinephosphotransferase, EC 2.7.8.-, 2.7.8.7
   CoA + apo-ACP <=> Adenosine 3-5-bisphosphate + ACP  (cytosol)
   Genes: 1256212_._3_._peg_._1040

2. ATP:pantothenate 4'-phosphotransferase, EC 2.7.1.33
   ATP + PAN <=> ADP + H+ + 4-phosphopantothenate  (cytosol)
   Genes: 1256212_._3_._peg_._2109 or 1256212_._3_._peg_._2109

3. (R)-4'-Phosphopantothenate:L-cysteine ligase, EC 6.3.2.5
   CTP + L-Cysteine + 4-phosphopantothenate => PPi + CMP + 2 H+ + (R)-4'-Phosphopantothenoyl-L-cysteine  (cytosol)
   Genes: 1256212_._3_._peg_._2467

4. ATP:pantothenate 4'-phosphotransferase, EC 2.7.1.33
   ATP + N-Pantothenoylcysteine <=> ADP + H+ + (R)-4'-Phosphopantothenoyl-L-cysteine  (cytosol)
   Genes: 1256212_._3_._peg_._2109

5. N-[(R)-4'-Phosphopantothenoyl]-L-cysteine carboxy-lyase, EC 4.1.1.36
   H+ + (R)-4'-Phosphopantothenoyl-L-cysteine => CO2 + Phosphopantetheine  (cytosol)
   Genes: 1256212_._3_._peg_._2467 and 1256212_._3_._peg_._2467

6. ATP:pantetheine-4'-phosphate adenylyltransferase, EC 2.7.7.3
   ATP + Phosphopantetheine <=> PPi + Dephospho-CoA  (cytosol)
   Genes: 1256212_._3_._peg_._1441

7. ATP:dephospho-CoA 3'-phosphotransferase, EC 2.7.1.24
   ATP + Dephospho-CoA => ADP + CoA + H+  (cytosol)
   Genes: 1256212_._3_._peg_._1988

8. ATP:pantothenate 4'-phosphotransferase, EC 2.7.1.33, 2.7.1.34
   ATP + Pantetheine <=> ADP + H+ + Phosphopantetheine  (cytosol)
   Genes: 1256212_._3_._peg_._2109

9. (R)-4'-Phosphopantothenate:L-cysteine ligase, EC 6.3.2.5, 6.3.2.51
   ATP + L-Cysteine + 4-phosphopantothenate => PPi + AMP + 2 H+ + (R)-4'-Phosphopantothenoyl-L-cysteine  (cytosol)
   Genes: 1256212_._3_._peg_._2467

10. (R)-Pantoate:NADP+ 2-oxidoreductase, EC 1.1.1.169
   NADP + Pantoate <=> NADPH + H+ + 2-Dehydropantoate  (cytosol)
   Genes: 1256212_._3_._peg_._2835 or 1256212_._3_._peg_._2835

11. 5,10-Methylenetetrahydrofolate:3-methyl-2-oxobutanoate hydroxymethyltransferase, EC 2.1.2.11
   H2O + 3-Methyl-2-oxobutanoate + 5-10-Methylenetetrahydrofolate <=> Tetrahydrofolate + 2-Dehydropantoate  (cytosol)
   Genes: 1256212_._3_._peg_._2686

Genes: 1256212_._3_._peg_._2467, 1256212_._3_._peg_._1988, 1256212_._3_._peg_._1441, 1256212_._3_._peg_._1040, 1256212_._3_._peg_._2109, 1256212_._3_._peg_._2835, 1256212_._3_._peg_._2686

Subsystem: Pantothenate and CoA biosynthesis